One subsystem of alpha_day_rs (Subasree514/Flux_Simulations), a genome-scale metabolic model of an organism or community that the file does not name: 45 reactions.

reaction | equation | compartment | EC | gene rule | PMID
ho2:nadh | NADH + H+ + 2 Hydroperoxyl Radical => 2 HYDROGEN-PEROXIDE + NAD | cytoplasm | - | - | -
ho2:nadph | NADPH + H2O + 2 Hydroperoxyl Radical => 2 HYDROGEN-PEROXIDE + NADP + Hydroxide Ion | cytoplasm | - | - | -
Hydroperoxyl formation,Mitochondrial | H+ + SUPER-OXIDE <=> Hydroperoxyl Radical | mitochondrion | - | - | -
h2o2:oh_rad,Mitochondrial | HYDROGEN-PEROXIDE + Hydroxyl Radical <=> H2O + Hydroperoxyl Radical | mitochondrion | - | - | -
Superoxide Dismutase,Mitochondrial | 2 H+ + 2 SUPER-OXIDE => HYDROGEN-PEROXIDE + OXYGEN-MOLECULE | mitochondrion | 1.15.1.1 | - | -
fe2:h2o2,Mitochondrial | HYDROGEN-PEROXIDE + Iron (Fe2+) => FeIII + Hydroxide Ion + Hydroxyl Radical | mitochondrion | - | - | -
fe3:o2s,Mitochondrial | FeIII + SUPER-OXIDE => OXYGEN-MOLECULE + Iron (Fe2+) | mitochondrion | - | - | -
cu:h2o2,Mitochondrial | HYDROGEN-PEROXIDE + Cu+ => Hydroxide Ion + Hydroxyl Radical + Cu2+ | mitochondrion | - | - | -
cu2:o2s,Mitochondrial | Cu2+ + SUPER-OXIDE => OXYGEN-MOLECULE + Cu+ | mitochondrion | - | - | -
Haber-Weiss reaction,Mitochondrial | HYDROGEN-PEROXIDE + SUPER-OXIDE => OXYGEN-MOLECULE + Hydroxide Ion + Hydroxyl Radical | mitochondrion | - | - | -
Superoxide Dismutase,Peroxisomal | 2 H+ + 2 SUPER-OXIDE => HYDROGEN-PEROXIDE + OXYGEN-MOLECULE | peroxisome | 1.15.1.1 | - | -
fe2:h2o2,Peroxisomal | HYDROGEN-PEROXIDE + Iron (Fe2+) => FeIII + Hydroxide Ion + Hydroxyl Radical | peroxisome | - | - | -
fe3:o2s,Peroxisomal | FeIII + SUPER-OXIDE => OXYGEN-MOLECULE + Iron (Fe2+) | peroxisome | - | - | -
cu:h2o2,Peroxisomal | HYDROGEN-PEROXIDE + Cu+ => Hydroxide Ion + Hydroxyl Radical + Cu2+ | peroxisome | - | - | -
cu2:o2s,Peroxisomal | Cu2+ + SUPER-OXIDE => OXYGEN-MOLECULE + Cu+ | peroxisome | - | - | -
Ascorbate with Superoxide,Peroxisomal | SUPER-OXIDE + L-Ascorbate <=> Hydroperoxyl + Monodehydroascorbate | peroxisome | - | - | -
Superoxide Dismutase,Apoplastic | 2 H+ + 2 SUPER-OXIDE => OXYGEN-MOLECULE + HYDROGEN-PEROXIDE | extracellular | 1.15.1.1 | - | -
fe2:h2o2,Apoplastic | Iron (Fe2+) + HYDROGEN-PEROXIDE => FeIII + Hydroxide Ion + Hydroxyl Radical | extracellular | - | - | -
cu:h2o2,Apoplastic | HYDROGEN-PEROXIDE + Cu+ => Hydroxide Ion + Hydroxyl Radical + Cu2+ | extracellular | - | - | -
NADH oxidase,Membrane | NADH + OXYGEN-MOLECULE + H+ => HYDROGEN-PEROXIDE + NAD | cytoplasm | 1.6.3.1 | - | - Closed in the default model.
NADPH oxidase,Membrane | NADPH + OXYGEN-MOLECULE + H+ => HYDROGEN-PEROXIDE + NADP | cytoplasm | 1.6.3.1 | - | - Closed in the default model.
Superoxide Dismutase,Nucleus | 2 H+ + 2 SUPER-OXIDE => OXYGEN-MOLECULE + HYDROGEN-PEROXIDE | nucleus | 1.15.1.1 | - | -
Hydroperoxyl formation,Chloroplastic | H+ + SUPER-OXIDE <=> Hydroperoxyl Radical | plastid | - | - | -
h2o2:oh_rad,Chlorplastic | HYDROGEN-PEROXIDE + Hydroxyl Radical <=> H2O + Hydroperoxyl Radical | plastid | - | - | -
ho2:o2s, Chloroplastic | SUPER-OXIDE + H2O + Hydroperoxyl Radical => HYDROGEN-PEROXIDE + OXYGEN-MOLECULE + Hydroxide Ion | plastid | - | - | -
fe2:h2o2,Chloroplastic | HYDROGEN-PEROXIDE + Iron (Fe2+) => FeIII + Hydroxide Ion + Hydroxyl Radical | plastid | - | - | -
fe3:o2s,Chloroplastic | SUPER-OXIDE + FeIII => OXYGEN-MOLECULE + Iron (Fe2+) | plastid | - | - | -
cu:h2o2,Chloroplastic | HYDROGEN-PEROXIDE + Cu+ => Hydroxide Ion + Hydroxyl Radical + Cu2+ | plastid | - | - | -
cu2:o2s,Chloroplastic | SUPER-OXIDE + Cu2+ => OXYGEN-MOLECULE + Cu+ | plastid | - | - | -
Cu:o2s,Chloroplastic | 2 H+ + SUPER-OXIDE + Cu+ => HYDROGEN-PEROXIDE + Cu2+ | plastid | - | - | -
o2s:ascb,Chloroplastic | L-Ascorbate + H+ + SUPER-OXIDE => monodehydroascorbate radical + HYDROGEN-PEROXIDE | plastid | - | - | -
o2s reaction | Cytochromes C Oxidized [mitochondrion innermembrane interacting with cristal space] + SUPER-OXIDE [mitochondrion] => Cytochromes C Reduced [mitochondrion innermembrane interacting with cristal space] + OXYGEN-MOLECULE [mitochondrion] | several | - | - | -
o2s reaction | Oxidized_Plastocyanins + SUPER-OXIDE => OXYGEN-MOLECULE + Plastocyanin_Reduced | plastid | - | - | -
o2s reaction | OXYGEN-MOLECULE + Semiubiquinone <=> SUPER-OXIDE + UBIQUINONE | cytoplasm | - | - | -
Riboflavine_semiquinone:o2s | SUPER-OXIDE + Riboflavin => OOH- + Riboflavine semiquinone (Oxidised) | cytoplasm | - | - | -
Ascorbate with Superoxide,Cytoplasmic | SUPER-OXIDE + L-Ascorbate <=> OOH- + Monodehydroascorbate | cytoplasm | - | - | -
alpha-tocopherolquinone formation | Singlet oxygen + (+)-Alpha-Tocopherol => alpha-tocopherolquinone | cytoplasm | - | - | -
nadph:o2,Vacuolar | NADH + 2 OXYGEN-MOLECULE => H+ + Nicotinamide Adenine Dinucleotide + 2 SUPER-OXIDE | vacuole | - | - | - Closed in the default model.
Superoxide Dismutase, Vacuolar | 2 H+ + 2 SUPER-OXIDE => HYDROGEN-PEROXIDE + OXYGEN-MOLECULE | vacuole | - | - | - Closed in the default model.
RS_HOBr, Vacuolar | H+ + HYDROGEN-PEROXIDE + Bromide ion => H2O + Hypoborous acid | vacuole | - | - | -
RS_HOI, Vacuolar | H+ + HYDROGEN-PEROXIDE + Iodide ion => H2O + Hydroiodide | vacuole | - | - | -
RS_HOCNS, Vacuolar | H+ + HYDROGEN-PEROXIDE + Thiocyanate => H2O + Isothiocyanate | vacuole | - | - | -
Peroxidase 3,Vacuolar | Methanol + HYDROGEN-PEROXIDE => 2 H2O + Formaldehyde | vacuole | 1.11.1.7 | - | -
NADPH oxidase, Vacuolar | H+ + NADPH + OXYGEN-MOLECULE <=> Nicotinamide Adenine Dinucleotide Phosphate + HYDROGEN-PEROXIDE | vacuole | 1.6.3.1 | - | -
NADH oxidase,Vacuolar | H+ + NADH + OXYGEN-MOLECULE => Nicotinamide Adenine Dinucleotide + HYDROGEN-PEROXIDE | vacuole | 1.6.3.1 | - | -

Subsystem: ROS